filtered-Reactions.tbl (DriesClose/Validation-PaRMMoSaHN): NAD de novo biosynthesis I (from aspartate)
Organism: an organism or community that the file does not name
3 reactions and 2 genes.

reaction | equation | compartment | EC | gene rule | PMID
ATP:nicotinamide-nucleotide adenylyltransferase | ATP + Nicotinamide ribonucleotide <=> PPi + NAD | cytosol | 2.7.7.18 | KDHFCO_07675 | -
ATP:nicotinamide-nucleotide adenylyltransferase | ATP + Nicotinate ribonucleotide <=> PPi + Deamido-NAD | cytosol | 2.7.7.18 | KDHFCO_07675 | -
deamido-NAD+:ammonia ligase (AMP-forming) | ATP + NH3 + Deamido-NAD => PPi + 2 H+ + NAD + AMP | cytosol | 6.3.1.5 | KDHFCO_07655 | -